iUL909 (iAMB-RWTH-Aachen/Opol-GSMM): Other Amino Acid Metabolism
Organism: an organism or community that the file does not name
6 reactions and 4 genes.
The model file names no subsystems; reactions are grouped by the subsystem or pathway that their identifiers have in BiGG, VMH, KEGG or MetaCyc, so a group may be only a fragment of its pathway.

reaction | equation | compartment | EC | gene rule | PMID
AABTN: 4 acetamidobutyrate deacetylase | 4-Acetamidobutanoate + H2O -> 4-Aminobutanoate + Acetate | cytosol | 3.5.1.63 | - | -
APRTO2: N acetylputrescine oxygen oxireductase  deaminating | N-Acetylputrescine + H2O + Oxygen -> H2O2 + N4-Acetylaminobutanal + Ammonium | cytosol | 1.4.3.4 | - | -
LCAD | H2O + L-Lactaldehyde + NAD+ -> 2 H+ + L-Lactate + NADH | cytosol | 1.2.1.21 | - | -
GTMLT: G glutamyltransferase | L-Alanine + Reduced glutathione -> Cys-Gly + 5-L-Glutamyl-L-alanine | cytosol | 2.3.2.2 | OGAPODRAFT_16837 | -
DALAOX: D amino acid oxidase | D-Alanine + H2O + Oxygen -> H2O2 + Ammonium + Pyruvate | peroxisome | 1.4.3.2 | OGAPODRAFT_49322 | -
ABUTDm: Aminobutyraldehyde dehydrogenase  mitochondrial | 4-Aminobutanal + H2O + NAD+ -> 4-Aminobutanoate + 2 H+ + NADH | mitochondrion | 1.2.1.3, 1.2.1.27 | OGAPODRAFT_50694 or OGAPODRAFT_16764 | -

Genes: OGAPODRAFT_16837, OGAPODRAFT_49322, OGAPODRAFT_50694, OGAPODRAFT_16764